A KEGG organism pathway
Organism: Azotobacter vinelandii CA6 (Prokaryotes > Bacteria > other Gammaproteobacteria > Azotobacter)
Derived from the reference map by orthology, which does not show that the pathway is active here.

[Reaction sequence 1]
Step 1: ADP => dADP. dADP + Thioredoxin disulfide + H2O <=> Thioredoxin + ADP (R02017, EC 1.17.4.1). Catalysed by ribonucleoside-diphosphate reductase alpha chain: AvCA6_00810, nrdA (AvCA6_33290); ribonucleoside-diphosphate reductase beta chain: nrdB (AvCA6_33300).
Step 2: dADP <=> dATP. ATP + dADP <=> ADP + dATP (R01137, EC 2.7.4.6). Catalysed by nucleoside-diphosphate kinase: ndk (AvCA6_40330).
Step 3: New starting compound: GDP => dGDP. dGDP + Thioredoxin disulfide + H2O <=> GDP + Thioredoxin (R02019, EC 1.17.4.1). Catalysed by ribonucleoside-diphosphate reductase alpha chain: AvCA6_00810, nrdA; ribonucleoside-diphosphate reductase beta chain: nrdB.
Step 4: dGDP <=> dGTP. ATP + dGDP <=> ADP + dGTP (R01857, EC 2.7.4.6). Catalysed by nucleoside-diphosphate kinase: ndk.
Step 5: New starting compound: CDP => dCDP. dCDP + Thioredoxin disulfide + H2O <=> Thioredoxin + CDP (R02024, EC 1.17.4.1). Catalysed by ribonucleoside-diphosphate reductase alpha chain: AvCA6_00810, nrdA; ribonucleoside-diphosphate reductase beta chain: nrdB.
Step 6: dCDP <=> dCTP. ATP + dCDP <=> ADP + dCTP (R02326, EC 2.7.4.6). Catalysed by nucleoside-diphosphate kinase: ndk.
Step 7: New starting compound: UDP <=> dUDP. dUDP + Thioredoxin disulfide + H2O <=> Thioredoxin + UDP (R02018, EC 1.17.4.1). Catalysed by ribonucleoside-diphosphate reductase alpha chain: AvCA6_00810, nrdA; ribonucleoside-diphosphate reductase beta chain: nrdB.
Step 8: dUDP <=> dUTP. ATP + dUDP <=> ADP + dUTP (R02331, EC 2.7.4.6). Catalysed by nucleoside-diphosphate kinase: ndk.

[Reaction sequence 2]
Step 1: UDP <=> dUDP. Reaction R02018 (AvCA6_00810, nrdA, nrdB), as in step 7 of reaction sequence 1.
Step 2: dUDP <=> dUTP. Reaction R02331 (ndk), as in step 8 of reaction sequence 1.
Step 3: dUTP => dUMP. dUTP + H2O <=> dUMP + Diphosphate (R02100, EC 3.6.1.23). Catalysed by dUTP diphosphatase: dut (AvCA6_02920).
Step 4: dUMP => dTMP. dUMP + 5,10-Methylenetetrahydrofolate <=> Dihydrofolate + dTMP (R02101, EC 2.1.1.45). Catalysed by thymidylate synthase: thyA (AvCA6_48170).
Step 5: dTMP => dTDP. ATP + dTMP <=> ADP + dTDP (R02094, EC 2.7.4.9). Catalysed by dTMP kinase: tmk (AvCA6_14970).
Step 6: dTDP <=> dTTP. ATP + dTDP <=> ADP + dTTP (R02093, EC 2.7.4.6). Catalysed by nucleoside-diphosphate kinase: ndk.

[Reaction sequence 3]
Step 1: IMP => Xanthosine 5'-phosphate. IMP + NAD+ + H2O <=> Xanthosine 5'-phosphate + NADH + H+ (R01130, EC 1.1.1.205). Catalysed by IMP dehydrogenase: AvCA6_39730.
Step 2: Xanthosine 5'-phosphate => GMP. ATP + Xanthosine 5'-phosphate + Ammonia <=> AMP + Diphosphate + GMP (R01230, EC 6.3.5.2). Catalysed by GMP synthase (glutamine-hydrolysing): AvCA6_33160, guaA (AvCA6_39720). Alternatively: ATP + Xanthosine 5'-phosphate + L-Glutamine + H2O <=> AMP + Diphosphate + GMP + L-Glutamate (R01231, EC 6.3.5.2). Catalysed by GMP synthase (glutamine-hydrolysing): AvCA6_33160, guaA.
Step 3: GMP <=> GDP. ATP + GMP <=> ADP + GDP (R00332, EC 2.7.4.8). Catalysed by guanylate kinase: gmk (AvCA6_02830).
Step 4: GDP <=> GTP. ATP + GDP <=> ADP + GTP (R00330, EC 2.7.4.6). Catalysed by nucleoside-diphosphate kinase: ndk.

[Reaction sequence 4]
Step 1: UMP <=> UDP. ATP + UMP <=> ADP + UDP (R00158, EC 2.7.4.22). Catalysed by uridylate kinase: pyrH (AvCA6_38970).
Step 2: UDP <=> UTP. ATP + UDP <=> ADP + UTP (R00156, EC 2.7.4.6). Catalysed by nucleoside-diphosphate kinase: ndk.
Step 3: UTP => CTP. ATP + UTP + Ammonia <=> ADP + Orthophosphate + CTP (R00571, EC 6.3.4.2). Catalysed by CTP synthase: pyrG (AvCA6_38810). Alternatively: ATP + UTP + L-Glutamine + H2O <=> ADP + Orthophosphate + CTP + L-Glutamate (R00573, EC 6.3.4.2). Catalysed by CTP synthase: pyrG.
Step 4: CTP <=> CDP. ATP + CDP <=> ADP + CTP (R00570, EC 2.7.4.6). Catalysed by nucleoside-diphosphate kinase: ndk.

[Reaction sequence 5 (genes listed for only part of it)]
Step 1: AMP => IMP. Reaction R00181. No gene is listed for this step.
Step 2: IMP => Inosine. IMP + H2O <=> Inosine + Orthophosphate (R01126, EC 3.1.3.5, 3.1.3.-). Catalysed by 5'-nucleotidase: AvCA6_00130; 5'/3'-nucleotidase: surE (AvCA6_38710); GMP/IMP 5'-nucleotidase: AvCA6_05480.
Step 3: From the substrate of step 1: AMP => Adenosine. AMP + H2O <=> Adenosine + Orthophosphate (R00183, EC 3.1.3.5). Catalysed by 5'-nucleotidase: AvCA6_00130; 5'/3'-nucleotidase: surE.
Step 4: Adenosine => Inosine. Adenosine + H2O <=> Inosine + Ammonia (R01560, EC 3.5.4.4). Catalysed by purine-nucleoside/S-methyl-5'-thioadenosine phosphorylase / adenosine deaminase: AvCA6_11950.
Step 5: Inosine <=> Hypoxanthine. Inosine + Orthophosphate <=> Hypoxanthine + alpha-D-Ribose 1-phosphate (R01863, EC 2.4.2.1). Catalysed by purine-nucleoside/S-methyl-5'-thioadenosine phosphorylase / adenosine deaminase: AvCA6_11950; purine/pyrimidine-nucleoside phosphorylase: AvCA6_29860.
Step 6: Hypoxanthine => Xanthine. Hypoxanthine + NAD+ + H2O <=> Xanthine + NADH + H+ (R01768, EC 1.17.1.4). Catalysed by xanthine dehydrogenase small subunit: xdhA (AvCA6_22290); xanthine dehydrogenase large subunit: xdhB (AvCA6_22280).
Step 7: Xanthine => Urate. Xanthine + NAD+ + H2O <=> Urate + NADH + H+ (R02103, EC 1.17.1.4). Catalysed by xanthine dehydrogenase small subunit: xdhA; xanthine dehydrogenase large subunit: xdhB.

[Reaction sequence 6]
Step 1: IMP => N6-(1,2-Dicarboxyethyl)-AMP. GTP + IMP + L-Aspartate <=> GDP + Orthophosphate + N6-(1,2-Dicarboxyethyl)-AMP (R01135, EC 6.3.4.4). Catalysed by adenylosuccinate synthase: purA (AvCA6_07600).
Step 2: N6-(1,2-Dicarboxyethyl)-AMP => AMP. N6-(1,2-Dicarboxyethyl)-AMP <=> Fumarate + AMP (R01083, EC 4.3.2.2). Catalysed by adenylosuccinate lyase: purB (AvCA6_28380).
Step 3: AMP <=> ADP. ATP + AMP <=> 2 ADP (R00127, EC 2.7.4.3). Catalysed by adenylate kinase: adk (AvCA6_39280).
Step 4: ADP <=> ATP. ATP + NDP <=> ADP + Nucleoside triphosphate (R00331, EC 2.7.4.6). Catalysed by nucleoside-diphosphate kinase: ndk.

[Reaction sequence 7]
Step 1: GMP => Guanosine. GMP + H2O <=> Guanosine + Orthophosphate (R01227, EC 3.1.3.5, 3.1.3.-). Catalysed by 5'-nucleotidase: AvCA6_00130; 5'/3'-nucleotidase: surE; GMP/IMP 5'-nucleotidase: AvCA6_05480.
Step 2: Guanosine <=> Guanine. Guanosine + Orthophosphate <=> Guanine + alpha-D-Ribose 1-phosphate (R02147, EC 2.4.2.1). Catalysed by purine-nucleoside/S-methyl-5'-thioadenosine phosphorylase / adenosine deaminase: AvCA6_11950; purine/pyrimidine-nucleoside phosphorylase: AvCA6_29860.
Step 3: Guanine => Xanthine. Guanine + H2O <=> Xanthine + Ammonia (R01676, EC 3.5.4.3). Catalysed by guanine deaminase: AvCA6_22260.
Step 4: Xanthine => Urate. Reaction R02103 (xdhA, xdhB), as in step 7 of reaction sequence 5.

[Further reactions]
  AMP => Adenine. AMP + H2O <=> Adenine + D-Ribose 5-phosphate (R00182, EC 3.2.2.4). Catalysed by AMP nucleosidase: AvCA6_09370; pyrimidine/purine-5'-nucleotide nucleosidase: AvCA6_27090.
  Adenine => Hypoxanthine. Adenine + H2O <=> Hypoxanthine + Ammonia (R01244, EC 3.5.4.2). Catalysed by adenine deaminase: AvCA6_22300.
  Hypoxanthine => IMP. IMP + Diphosphate <=> Hypoxanthine + 5-Phospho-alpha-D-ribose 1-diphosphate (R01132, EC 2.4.2.8). Catalysed by hypoxanthine phosphoribosyltransferase: hpt (AvCA6_41350).
  dGTP => Deoxyguanosine. dGTP + H2O <=> Deoxyguanosine + Triphosphate (R01856, EC 3.1.5.1). Catalysed by dGTPase: AvCA6_18960.
  dGMP => Deoxyguanosine. dGMP + H2O <=> Deoxyguanosine + Orthophosphate (R01968, EC 3.1.3.5). Catalysed by 5'-nucleotidase: AvCA6_00130; 5'/3'-nucleotidase: surE.
  Guanine => GMP. GMP + Diphosphate <=> Guanine + 5-Phospho-alpha-D-ribose 1-diphosphate (R01229, EC 2.4.2.22, 2.4.2.8). Catalysed by hypoxanthine phosphoribosyltransferase: hpt; xanthine phosphoribosyltransferase: xpt (AvCA6_47930).
  dGMP <=> dGDP. ATP + dGMP <=> ADP + dGDP (R02090, EC 2.7.4.8). Catalysed by guanylate kinase: gmk.
  CMP => Cytosine. CMP + H2O <=> Cytosine + D-Ribose 5-phosphate (R00510, EC 3.2.2.10). Catalysed by pyrimidine/purine-5'-nucleotide nucleosidase: AvCA6_27090.
  Cytosine => Uracil. Cytosine + H2O <=> Uracil + Ammonia (R00974, EC 3.5.4.1). Catalysed by cytosine/creatinine deaminase: codA (AvCA6_30170).
  Uracil => UMP. UMP + Diphosphate <=> Uracil + 5-Phospho-alpha-D-ribose 1-diphosphate (R00966, EC 2.4.2.9). Catalysed by uracil phosphoribosyltransferase: upp (AvCA6_41360); pyrimidine operon attenuation protein / uracil phosphoribosyltransferase: pyrR (AvCA6_03130).
  UMP => Uridine. UMP + H2O <=> Uridine + Orthophosphate (R00963, EC 3.1.3.5). Catalysed by 5'-nucleotidase: AvCA6_00130; 5'/3'-nucleotidase: surE.
  UMP => Uracil. UMP + H2O <=> Uracil + D-Ribose 5-phosphate (R12955, EC 3.2.2.10). Catalysed by pyrimidine/purine-5'-nucleotide nucleosidase: AvCA6_27090.
  Uridine <=> Uracil. Uridine + Orthophosphate <=> Uracil + alpha-D-Ribose 1-phosphate (R01876, EC 2.4.2.2). Catalysed by purine/pyrimidine-nucleoside phosphorylase: AvCA6_29860.
  CMP => Cytidine. CMP + H2O <=> Cytidine + Orthophosphate (R00511, EC 3.1.3.5). Catalysed by 5'-nucleotidase: AvCA6_00130; 5'/3'-nucleotidase: surE.
  CMP <=> CDP. ATP + CMP <=> ADP + CDP (R00512, EC 2.7.4.25). Catalysed by CMP/dCMP kinase: cmk (AvCA6_15860).
  Cytidine <=> Cytosine. Cytidine + Orthophosphate <=> Cytosine + alpha-D-Ribose 1-phosphate (R02296, EC 2.4.2.2). Catalysed by purine/pyrimidine-nucleoside phosphorylase: AvCA6_29860.
  dUMP => dUDP. ATP + dUMP <=> ADP + dUDP (R02098, EC 2.7.4.9). Catalysed by dTMP kinase: tmk.
  dUMP => Deoxyuridine. dUMP + H2O <=> Deoxyuridine + Orthophosphate (R02102, EC 3.1.3.5). Catalysed by 5'-nucleotidase: AvCA6_00130; 5'/3'-nucleotidase: surE.
  dCMP => Deoxycytidine. dCMP + H2O <=> Deoxycytidine + Orthophosphate (R01664, EC 3.1.3.5). Catalysed by 5'-nucleotidase: AvCA6_00130; 5'/3'-nucleotidase: surE.
  dCMP <=> dCDP. ATP + dCMP <=> ADP + dCDP (R01665, EC 2.7.4.25). Catalysed by CMP/dCMP kinase: cmk.
  dCTP => dUTP. dCTP + H2O <=> dUTP + Ammonia (R02325, EC 3.5.4.13). Catalysed by dCTP deaminase: dcd (AvCA6_19300).
  dTMP => Thymidine. dTMP + H2O <=> Thymidine + Orthophosphate (R01569, EC 3.1.3.5). Catalysed by 5'-nucleotidase: AvCA6_00130; 5'/3'-nucleotidase: surE.
  dTMP => Thymine. dTMP + H2O <=> Thymine + 2-Deoxy-D-ribose 1-phosphate (R12956, EC 3.2.2.10). Catalysed by pyrimidine/purine-5'-nucleotide nucleosidase: AvCA6_27090.
  Thymidine <=> Thymine. Thymidine + Orthophosphate <=> Thymine + 2-Deoxy-D-ribose 1-phosphate (R01570, EC 2.4.2.2). Catalysed by purine/pyrimidine-nucleoside phosphorylase: AvCA6_29860.
  dTTP => dTMP. dTTP + H2O <=> dTMP + Diphosphate (R11323, EC 3.6.1.9, 3.6.1.-). Catalysed by nucleoside triphosphate diphosphatase: mazG (AvCA6_36950); nucleoside triphosphate pyrophosphatase: maf (AvCA6_12680).
  Adenosine <=> Adenine. Adenosine + Orthophosphate <=> Adenine + alpha-D-Ribose 1-phosphate (R01561, EC 2.4.2.1). Catalysed by purine-nucleoside/S-methyl-5'-thioadenosine phosphorylase / adenosine deaminase: AvCA6_11950; purine/pyrimidine-nucleoside phosphorylase: AvCA6_29860.
  Xanthine => Xanthosine 5'-phosphate. Xanthosine 5'-phosphate + Diphosphate <=> Xanthine + 5-Phospho-alpha-D-ribose 1-diphosphate (R02142, EC 2.4.2.22, 2.4.2.8). Catalysed by hypoxanthine phosphoribosyltransferase: hpt; xanthine phosphoribosyltransferase: xpt.
  Xanthosine 5'-phosphate => Xanthosine. Xanthosine 5'-phosphate + H2O <=> Xanthosine + Orthophosphate (R02719, EC 3.1.3.5). Catalysed by 5'-nucleotidase: AvCA6_00130; 5'/3'-nucleotidase: surE.
  Xanthosine <=> Xanthine. Xanthosine + Orthophosphate <=> Xanthine + alpha-D-Ribose 1-phosphate (R02297, EC 2.4.2.1). Catalysed by purine/pyrimidine-nucleoside phosphorylase: AvCA6_29860.
  ATP => AMP. ATP + H2O <=> AMP + Diphosphate (R00087, EC 3.6.1.9). Catalysed by nucleoside triphosphate diphosphatase: mazG.
  GTP => GMP. GTP + H2O <=> GMP + Diphosphate (R00426, EC 3.6.1.9). Catalysed by nucleoside triphosphate diphosphatase: mazG.
  UTP => UMP. UTP + H2O <=> UMP + Diphosphate (R00662, EC 3.6.1.9, 3.6.1.-). Catalysed by nucleoside triphosphate diphosphatase: mazG; nucleoside triphosphate pyrophosphatase: maf; UTP pyrophosphatase: AvCA6_05640.
  CTP => CMP. CTP + H2O <=> CMP + Diphosphate (R00515, EC 3.6.1.9, 3.6.1.-). Catalysed by nucleoside triphosphate diphosphatase: mazG; nucleoside triphosphate pyrophosphatase: maf.
  XTP => Xanthosine 5'-phosphate. XTP + H2O <=> Xanthosine 5'-phosphate + Diphosphate (R02720, EC 3.6.1.66). Catalysed by XTP/dITP diphosphohydrolase: rdgB (AvCA6_03010).
  dIDP <=> dITP. ATP + dIDP <=> ADP + dITP (R03530, EC 2.7.4.6). Catalysed by nucleoside-diphosphate kinase: ndk.
  dITP => 2'-Deoxyinosine 5'-phosphate. dITP + H2O <=> 2'-Deoxyinosine 5'-phosphate + Diphosphate (R03531, EC 3.6.1.66). Catalysed by XTP/dITP diphosphohydrolase: rdgB.
  2'-Deoxyinosine 5'-phosphate => Deoxyinosine. 2'-Deoxyinosine 5'-phosphate + H2O <=> Deoxyinosine + Orthophosphate (R12958, EC 3.1.3.5). Catalysed by 5'-nucleotidase: AvCA6_00130; 5'/3'-nucleotidase: surE.
  IDP <=> ITP. ATP + IDP <=> ADP + ITP (R00722, EC 2.7.4.6). Catalysed by nucleoside-diphosphate kinase: ndk.
  dAMP <=> dADP. ATP + dAMP <=> ADP + dADP (R01547, EC 2.7.4.3). Catalysed by adenylate kinase: adk.
  dAMP => Deoxyadenosine. dAMP + H2O <=> Deoxyadenosine + Orthophosphate (R02088, EC 3.1.3.5). Catalysed by 5'-nucleotidase: AvCA6_00130; 5'/3'-nucleotidase: surE.

This pathway is Nucleotide metabolism - Azotobacter vinelandii CA6.
KEGG pathway avd01232
Class: Pathway map

[Modules complete in this genome]
  Adenine ribonucleotide biosynthesis, IMP => ADP,ATP (M00049)
  Guanine ribonucleotide biosynthesis, IMP => GDP,GTP (M00050)
  Pyrimidine ribonucleotide biosynthesis, UMP => UDP/UTP,CDP/CTP (M00052)
  Deoxyribonucleotide biosynthesis, ADP/GDP/CDP/UDP => dATP/dGTP/dCTP/dUTP (M00053)
  Pyrimidine deoxyribonucleotide biosynthesis, UDP => dTTP (M00938)
  Guanine ribonucleotide degradation, GMP => Urate (M00959)
  Adenine ribonucleotide degradation, AMP => Urate (M00958)
